Dummy subsystem in an organism or community that the file does not name
Subsystem of SRR22360818_bin.14 (ParkinsonLab/Chicken_microbiome), a genome-scale metabolic model of an organism or community that the file does not name. It holds 5 reactions and 2 genes.
The model file names no subsystems; reactions are grouped by the subsystem or pathway that their identifiers have in BiGG, VMH, KEGG or MetaCyc, so a group may be only a fragment of its pathway.

reaction | equation | compartment | EC | gene rule | PMID
rxn00816_c0: Lactose galactohydrolase | H2O + LACT => D-Glucose + Galactose | cytosol | 3.2.1.108 | k141_17291_2809_1337 | -
rxn15230_c0: Lactose galactohydrolase | H2O + LACT => Galactose + ALPHA-D-GLUCOSE | cytosol | 3.2.1.108 | k141_17291_2809_1337 | -
rxn90027_c0: N-acetylglucosaminidase, extracellular | H2O + N-Acetyl-beta-D-glucosaminyl-1,6-(N-acetyl-beta-D-glucosaminyl-1,3)- N-acetyl-D-galactosaminyl-R => N-Acetyl-beta-D-glucosaminyl-1,3-N-acetyl-D-galactosaminyl-R + N-Acetyl-D-glucosamine | extracellular space | 3.2.1.49 | k141_60360_3_995 | -
rxn90026_c0: N-acetylglucosaminidase, extracellular | H2O + N-Acetyl-beta-D-glucosaminyl-1,3-N-acetyl-D-galactosaminyl-R => N-Acetyl-D-glucosamine + -[GalNAc(alpha1->O)]Ser- | extracellular space | 3.2.1.49 | k141_60360_3_995 | -
rxn90028_c0: N-acetylglucosaminidase, extracellular | H2O + -[GalNAc(alpha1->O)]Ser- => N-Acetyl-D-chondrosamine + Protein-Linked Serine Or Threonine Residue (O-Glycosylation Site)-e0 | extracellular space | 3.2.1.49 | k141_60360_3_995 | -